Organism: Bos taurus
Category: Metabolite Pathway / Metabolic
Propagated by homology from SMP0015720

Reactions:
1. Ethanolamine + Adenosine triphosphate => Adenosine diphosphate + Hydrogen Ion + O-Phosphoethanolamine; enzyme: Choline kinase alpha (CHKA); EC 2.7.1.82
2. Cytidine triphosphate + O-Phosphoethanolamine => CDP-Ethanolamine + Pyrophosphate; enzyme: Ethanolamine-phosphate cytidylyltransferase (PCYT2); EC 2.7.7.14
3. CDP-Ethanolamine + DG(22:2(13Z,16Z)/24:0/0:0) => Cytidine monophosphate + PE(22:2(13Z,16Z)/24:0); enzyme: Ethanolaminephosphotransferase 1 (SELENOI)
4. Transport: PE(22:2(13Z,16Z)/24:0) [Endoplasmic Reticulum Membrane] => PE(22:2(13Z,16Z)/24:0) [Mitochondrial Inner Membrane]
5. PC(22:2(13Z,16Z)/24:0) + L-Serine => Choline + PS(22:2(13Z,16Z)/24:0); enzyme: Phosphatidylserine synthase 1 (PTDSS1); EC 2.7.8.-
6. Transport: PS(22:2(13Z,16Z)/24:0) [Endoplasmic Reticulum Membrane] => PS(22:2(13Z,16Z)/24:0) [Mitochondrial Inner Membrane]
7. PS(22:2(13Z,16Z)/24:0) => PE(22:2(13Z,16Z)/24:0) + Carbon dioxide; enzyme: Phosphatidylserine decarboxylase proenzyme, mitochondrial (PISD)

Linked pathways:
Phosphatidylcholine Biosynthesis via PC(22:2(13Z,16Z)/24:0)

Proteins:
Phosphatidylserine decarboxylase proenzyme, mitochondrial (PISD, Q58DH2); Ethanolamine-phosphate cytidylyltransferase (PCYT2, Q5EA75); Choline kinase alpha (CHKA, F1MI39); Phosphatidylserine synthase 1 (PTDSS1, Q2KHY9); Ethanolaminephosphotransferase 1 (SELENOI, Q17QM4)

Metabolites:
Adenosine diphosphate; Adenosine triphosphate; CDP-Ethanolamine; Carbon dioxide; Choline; Cytidine monophosphate; Cytidine triphosphate; DG(22:2(13Z,16Z)/24:0/0:0); Ethanolamine; Hydrogen Ion; L-Serine; O-Phosphoethanolamine; PC(22:2(13Z,16Z)/24:0); PE(22:2(13Z,16Z)/24:0); PS(22:2(13Z,16Z)/24:0); Pyrophosphate

Description:
Phosphatidylethanolamines (PE) are a class of phospholipids that incorporate a phosphoric acid headgroup into a diacylglycerol backbone. They are the second most abundant phospholipid in eukaryotic cell membranes, and contrary to phosphatidylcholine, it is concentrated with phosphatidylserine in the cell membrane's inner leaflet. In the visualization, all enzymes that are dark green in colour are membrane-localized. The first pathway synthesizes phosphatidylethanolamine from ethanolamine via the Kennedy pathway. First, the cytosol-localized enzyme choline/ethanolamine kinase catalyzes the conversion of choline into phosphocholine. Second, choline-phosphate cytidylyltransferase, localized to the endoplasmic reticulum membrane, catalyzes the conversion of phosphocholine to CDP-choline. Last, choline/ethanolaminephosphotransferase catalyzes phosphatidylcholine biosynthesis from CDP-choline. It requires either magnesium or manganese ions as cofactors. Phosphatidylethanolamine is also synthesized from phosphatidylserine at the mitochondrial inner membrane by phosphatidylserine decarboxylase. Phosphatidylserine, itself, is synthesized using a base-exchange reaction with phosphatidylcholine. This reaction is catalyzed by phosphatidylserine synthase which is located in the endoplasmic reticulum membrane.

References:
PMID 19393038, PMID 16305752, PMID 6859873

Pathway: Phosphatidylethanolamine Biosynthesis PE(22:2(13Z,16Z)/24:0) (SMP0082651, PW083669)